Biosynthesis of nucleotide sugars - Pelagibacterium nitratireducens
KEGG pathway pnf01250
Organism: Pelagibacterium nitratireducens (Prokaryotes > Bacteria > Alphaproteobacteria > Pelagibacterium)
The steps and any description are KEGG's general ones. This genome's genes are matched to them by orthology.
Only part of this genome's gene assignments is listed here.
Class: Pathway map

## UDP-MurNAc biosynthesis, Fru-6P => UDP-MurNAc (module M00995, complete in this genome)
Step 1: D-Fructose 6-phosphate => D-Glucosamine 6-phosphate. Reaction R00768.
Step 2: D-Glucosamine 6-phosphate => alpha-D-Glucosamine 1-phosphate. alpha-D-Glucosamine 1-phosphate <=> D-Glucosamine 6-phosphate (R02060, EC 5.4.2.10). Catalysed by phosphoglucosamine mutase: glmM (V6617_04670).
Step 3: alpha-D-Glucosamine 1-phosphate => N-Acetyl-alpha-D-glucosamine 1-phosphate. Acetyl-CoA + alpha-D-Glucosamine 1-phosphate <=> CoA + N-Acetyl-alpha-D-glucosamine 1-phosphate (R05332, EC 2.3.1.157). Catalysed by bifunctional UDP-N-acetylglucosamine pyrophosphorylase / glucosamine-1-phosphate N-acetyltransferase: glmU (V6617_09815).
Step 4: N-Acetyl-alpha-D-glucosamine 1-phosphate => UDP-N-acetyl-alpha-D-glucosamine. UTP + N-Acetyl-alpha-D-glucosamine 1-phosphate <=> Diphosphate + UDP-N-acetyl-alpha-D-glucosamine (R00416, EC 2.7.7.23). Catalysed by bifunctional UDP-N-acetylglucosamine pyrophosphorylase / glucosamine-1-phosphate N-acetyltransferase: glmU.
Step 5: UDP-N-acetyl-alpha-D-glucosamine => UDP-N-acetyl-3-(1-carboxyvinyl)-D-glucosamine. Reaction R00660.
Step 6: UDP-N-acetyl-3-(1-carboxyvinyl)-D-glucosamine => UDP-N-acetylmuramate. UDP-N-acetylmuramate + NAD+ <=> UDP-N-acetyl-3-(1-carboxyvinyl)-D-glucosamine + NADH + H+ (R03191, EC 1.3.1.98). Catalysed by UDP-N-acetylmuramate dehydrogenase: murB (V6617_02405), murB (V6617_06810). Alternatively: UDP-N-acetylmuramate + NADP+ <=> UDP-N-acetyl-3-(1-carboxyvinyl)-D-glucosamine + NADPH + H+ (R03192, EC 1.3.1.98). Catalysed by UDP-N-acetylmuramate dehydrogenase: murB.

## UDP-Glc biosynthesis, Glc => UDP-Glc (module M00549, partly present)
Step 1: alpha-D-Glucose => alpha-D-Glucose 6-phosphate. Reaction R01786 or R02189.
Step 2: alpha-D-Glucose 6-phosphate => D-Glucose 1-phosphate. D-Glucose 1-phosphate <=> alpha-D-Glucose 6-phosphate (R00959, EC 5.4.2.2). Catalysed by phosphoglucomutase: V6617_06625.
Step 3: D-Glucose 1-phosphate => UDP-glucose. UTP + D-Glucose 1-phosphate <=> Diphosphate + UDP-glucose (R00289, EC 2.7.7.9). Catalysed by UTP--glucose-1-phosphate uridylyltransferase: galU (V6617_03945).

## Further reactions
- D-Mannose 1-phosphate => GDP-mannose. GTP + D-Mannose 1-phosphate <=> Diphosphate + GDP-mannose (R00885, EC 2.7.7.13). Catalysed by mannose-1-phosphate guanylyltransferase: V6617_01510.
- UDP-glucuronate <=> UDP-D-galacturonate (R01385, EC 5.1.3.6). Catalysed by UDP-glucuronate 4-epimerase: V6617_02425.
- UDP-glucose <=> UDP-alpha-D-galactose (R00291, EC 5.1.3.2). Catalysed by UDP-glucose 4-epimerase: galE (V6617_03950).
- D-Glucose 1-phosphate => ADP-glucose. ATP + D-Glucose 1-phosphate <=> Diphosphate + ADP-glucose (R00948, EC 2.7.7.27). Catalysed by glucose-1-phosphate adenylyltransferase: glgC (V6617_06615).
- alpha-D-Glucose 6-phosphate <=> D-Fructose 6-phosphate (R13199, EC 5.3.1.9). Catalysed by glucose-6-phosphate isomerase: pgi (V6617_09760).

## Modules complete in this genome
- UDP-GlcNAc biosynthesis, prokaryotes, Fru-6P => UDP-GlcNAc (M00909)
- UDP-MurNAc biosynthesis, Fru-6P => UDP-MurNAc (M00995)
- UDP-GlcA/GalA biosynthesis, UDP-Glc => UDP-GlcA => UDP-GalA (M00999)
